A KEGG organism pathway
Organism: Enterobacter sp. AN-K1 (Prokaryotes > Bacteria > Enterobacteria > Enterobacter)
Derived from the reference map by orthology, which does not show that the pathway is active here.

[Reaction sequence 1]
(1) L-Valine <=> 3-Methyl-2-oxobutanoic acid. L-Valine + 2-Oxoglutarate <=> 3-Methyl-2-oxobutanoic acid + L-Glutamate (R01214, EC 2.6.1.42). Catalysed by branched-chain amino acid aminotransferase: ilvE (LOC22_09930).
(2) 3-Methyl-2-oxobutanoic acid => 2-Dehydropantoate. 5,10-Methylenetetrahydrofolate + 3-Methyl-2-oxobutanoic acid + H2O <=> Tetrahydrofolate + 2-Dehydropantoate (R01226, EC 2.1.2.11). Catalysed by 3-methyl-2-oxobutanoate hydroxymethyltransferase: panB (LOC22_14730).
(3) 2-Dehydropantoate <=> (R)-Pantoate. (R)-Pantoate + NADP+ <=> 2-Dehydropantoate + NADPH + H+ (R02472, EC 1.1.1.169). Catalysed by 2-dehydropantoate 2-reductase: panE (LOC22_15695), LOC22_16375.
(4) New starting compound: L-Aspartate => beta-Alanine. L-Aspartate <=> beta-Alanine + CO2 (R00489, EC 4.1.1.11). Catalysed by aspartate 1-decarboxylase: panD (LOC22_14720).
(5) (R)-Pantoate + beta-Alanine => Pantothenate. ATP + (R)-Pantoate + beta-Alanine <=> AMP + Diphosphate + Pantothenate (R02473, EC 6.3.2.1). Catalysed by pantoate--beta-alanine ligase: panC (LOC22_14725).

[Reaction sequence 2]
(1) Pantothenate => D-4'-Phosphopantothenate. ATP + Pantothenate <=> ADP + D-4'-Phosphopantothenate (R03018, EC 2.7.1.33). Catalysed by type I pantothenate kinase: coaA (LOC22_12030).
(2) D-4'-Phosphopantothenate => (R)-4'-Phosphopantothenoyl-L-cysteine. CTP + D-4'-Phosphopantothenate + L-Cysteine <=> CMP + Diphosphate + (R)-4'-Phosphopantothenoyl-L-cysteine (R04231, EC 6.3.2.5). Catalysed by phosphopantothenoylcysteine decarboxylase / phosphopantothenate---cysteine ligase: coaBC (LOC22_11465).
(3) (R)-4'-Phosphopantothenoyl-L-cysteine => Pantetheine 4'-phosphate. (R)-4'-Phosphopantothenoyl-L-cysteine <=> Pantetheine 4'-phosphate + CO2 (R03269, EC 4.1.1.36). Catalysed by phosphopantothenoylcysteine decarboxylase / phosphopantothenate---cysteine ligase: coaBC.
(4) Pantetheine 4'-phosphate <=> Dephospho-CoA. ATP + Pantetheine 4'-phosphate <=> Diphosphate + Dephospho-CoA (R03035, EC 2.7.7.3). Catalysed by pantetheine-phosphate adenylyltransferase: coaD (LOC22_11490).
(5) Dephospho-CoA => CoA. ATP + Dephospho-CoA <=> ADP + CoA (R00130, EC 2.7.1.24). Catalysed by dephospho-CoA kinase: coaE (LOC22_14535).

[Further reactions]
Pantetheine 4'-phosphate <=> Dephospho-CoA. Dephospho-CoA + H2O <=> Pantetheine 4'-phosphate + AMP (R03036, EC 3.6.1.9). Catalysed by nucleoside triphosphate diphosphatase: mazG (LOC22_06095).
CoA + Apo-[acyl-carrier protein] => Acyl-carrier protein + Adenosine 3',5'-bisphosphate. CoA + Apo-[acyl-carrier protein] <=> Adenosine 3',5'-bisphosphate + Acyl-carrier protein (R01625, EC 2.7.8.7, 2.7.8.-). Catalysed by holo-[acyl-carrier protein] synthase: acpS (LOC22_04570); enterobactin synthetase component D / holo-[acyl-carrier protein] synthase: entD (LOC22_16485); 4'-phosphopantetheinyl transferase: acpT (LOC22_09430).
Acyl-carrier protein => Pantetheine 4'-phosphate + Apo-[acyl-carrier protein]. Acyl-carrier protein + H2O <=> Pantetheine 4'-phosphate + Apo-[acyl-carrier protein] (R01623, EC 3.1.4.14). Catalysed by acyl carrier protein phosphodiesterase: acpH (LOC22_15570).
Pyruvate => (S)-2-Acetolactate. (S)-2-Acetolactate + CO2 <=> 2 Pyruvate (R00226, EC 2.2.1.6). Catalysed by acetolactate synthase I/II/III large subunit: LOC22_06780, ilvG (LOC22_09940), ilvB (LOC22_10940), ilvI (LOC22_14415), alsS (LOC22_16400); acetolactate synthase I/III small subunit: ilvN (LOC22_10945), ilvN (LOC22_14420); acetolactate synthase II small subunit: ilvM (LOC22_09935).
(S)-2-Acetolactate => (R)-2,3-Dihydroxy-3-methylbutanoate. (R)-2,3-Dihydroxy-3-methylbutanoate + NADP+ <=> (S)-2-Acetolactate + NADPH + H+ (R04439, EC 1.1.1.86). Catalysed by ketol-acid reductoisomerase: ilvC (LOC22_09910).
(R)-2,3-Dihydroxy-3-methylbutanoate => 3-Methyl-2-oxobutanoic acid. (R)-2,3-Dihydroxy-3-methylbutanoate <=> 3-Methyl-2-oxobutanoic acid + H2O (R04441, EC 4.2.1.9). Catalysed by dihydroxy-acid dehydratase: ilvD (LOC22_09925).
Pantetheine => Pantetheine 4'-phosphate. ATP + Pantetheine <=> ADP + Pantetheine 4'-phosphate (R02971, EC 2.7.1.33). Catalysed by type I pantothenate kinase: coaA.
N-((R)-Pantothenoyl)-L-cysteine => (R)-4'-Phosphopantothenoyl-L-cysteine. ATP + N-((R)-Pantothenoyl)-L-cysteine <=> ADP + (R)-4'-Phosphopantothenoyl-L-cysteine (R04391, EC 2.7.1.33). Catalysed by type I pantothenate kinase: coaA.

Name of this pathway: Pantothenate and CoA biosynthesis - Enterobacter sp. AN-K1
KEGG pathway enk00770
Class: Metabolism > Metabolism of cofactors and vitamins

[Modules complete in this genome]
Valine/isoleucine biosynthesis, pyruvate => valine / 2-oxobutanoate => isoleucine (M00019)
Pantothenate biosynthesis, valine/L-aspartate => pantothenate (M00119)
Coenzyme A biosynthesis, pantothenate => CoA (M00120)
